AGORA2 Enterococcus faecium UAA430: Pyrimidine synthesis
Organism: Enterococcus faecium UAA430
22 reactions and 16 genes.

reaction | equation | compartment | EC | gene rule | PMID
Carbamoyl-Phosphate Synthase (Glutamine-Hydrolysing) | 2 ATP + L-glutamine + H2O + Bicarbonate -> 2 ADP + Carbamoyl phosphate + L-glutamate + 2 H+ + phosphate | cytosol | 6.3.5.5 | 1158638.3.1398_1.peg or 1158638.3.1399_4.peg | -
aspartate carbamoyltransferase | L-aspartate + Carbamoyl phosphate -> N-Carbamoyl-L-aspartate + H+ + phosphate | cytosol | 2.1.3.2 | 1158638.3.1401_5.peg | -
Dihydroorotase | (S)-dihydroorotate + H2O <-> N-Carbamoyl-L-aspartate + H+ | cytosol | 3.5.2.3 | 1158638.3.1400_6.peg | -
CTP Synthase (Glutamine) | ATP + L-glutamine + H2O + UTP -> ADP + CTP + L-glutamate + 2 H+ + phosphate | cytosol | 6.3.4.2 | 1158638.3.706_19.peg | -
Fumarate dependent DHORD | (S)-dihydroorotate + Fumarate -> Orotate + Succinate | cytosol | 1.3.98.1 | 1158638.3.1325_9.peg | -
Orotidine-5-phosphate pyrophosphate phosphoribosyltransferase | Orotate + 5-Phospho-alpha-D-ribose 1-diphosphate -> Orotidine 5-phosphate + Diphosphate | cytosol | 2.4.2.10 | 1158638.3.1394_13.peg | -
Orotidine-5-Phosphate Decarboxylase | H+ + Orotidine 5-phosphate -> CO2 + UMP | cytosol | 4.1.1.23 | 1158638.3.1395_14.peg | -
Uridine Kinase (ATP:Uridine) | ATP + Uridine -> ADP + H+ + UMP | cytosol | 2.7.1.213, 2.7.1.48 | UIW_RS04100 | -
cytidine kinase (dCTP:Cytidine) | Cytidine + dCTP -> CMP + dCDP + H+ | cytosol | 2.7.1.48 | UIW_RS04100 | -
cytidine kinase (dUTP:Cytidine) | Cytidine + dUTP -> CMP + dUDP + H+ | cytosol | 2.7.1.48 | UIW_RS04100 | -
cytidine kinase (dATP:Cytidine) | Cytidine + dATP -> CMP + dADP + H+ | cytosol | 2.7.1.48 | UIW_RS04100 | -
cytidine kinase (dGTP:Cytidine) | Cytidine + dGTP -> CMP + dGDP + H+ | cytosol | 2.7.1.48 | UIW_RS04100 | -
cytidine kinase (dTTP:Cytidine) | Cytidine + dTTP -> CMP + dTDP + H+ | cytosol | 2.7.1.48 | UIW_RS04100 | -
uridine kinase (GTP:Uridine) | GTP + Uridine -> GDP + H+ + UMP | cytosol | 2.7.1.48 | UIW_RS04100 | -
uridine kinase (ITP:Uridine) | ITP(3-) + Uridine -> H+ + IDP(3-) + UMP | cytosol | 2.7.1.48 | UIW_RS04100 | -
uridine kinase (UTP:Uridine) | Uridine + UTP -> H+ + UDP + UMP | cytosol | 2.7.1.48 | UIW_RS04100 | -
uridine kinase (dCTP:Uridine) | dCTP + Uridine -> dCDP + H+ + UMP | cytosol | 2.7.1.48 | UIW_RS04100 | -
uridine kinase (dUTP:Uridine) | dUTP + Uridine -> dUDP + H+ + UMP | cytosol | 2.7.1.48 | UIW_RS04100 | -
uridine kinase (dATP:Uridine) | dATP + Uridine -> dADP + H+ + UMP | cytosol | 2.7.1.48 | UIW_RS04100 | -
uridine kinase (dGTP:Uridine) | dGTP + Uridine -> dGDP + H+ + UMP | cytosol | 2.7.1.48 | UIW_RS04100 | -
uridine kinase (dTTP:Uridine) | dTTP + Uridine -> dTDP + H+ + UMP | cytosol | 2.7.1.48 | UIW_RS04100 | -
yUMP synthetase | alpha-D-Ribose 5-phosphate + uracil <-> H2O + Pseudouridine 5-phosphate | cytosol | 4.2.1.70 | ((UIW_RS03690 or UIW_RS04590) and UIW_RS08785) or unknown genes and UIW_RS10210 and UIW_RS11415 and (UIW_RS04090 or UIW_RS06385) and unknown gene) | -